One subsystem of iECD_1391 (pascalaldo/bigg_models_data), a genome-scale metabolic model of an organism or community that the file does not name: 50 reactions and 95 genes.

1. ATP synthase (four protons for one ATP) (periplasm), EC 3.6.3.14
   ADP [cytosol] + 4 H+ [periplasm] + Phosphate [cytosol] <-> H2O [cytosol] + 3 H+ [cytosol] + ATP [cytosol]
   Genes: ((ECD_03620 and ECD_03621 and ECD_03622) and (ECD_03615 and ECD_03616 and ECD_03617 and ECD_03618 and ECD_03619) and ECD_03623) or ((ECD_03620 and ECD_03621 and ECD_03622) and (ECD_03615 and ECD_03616 and ECD_03617 and ECD_03618 and ECD_03619))

2. gamma-butyrobetainyl-CoA: carnitine CoA transferase, EC 2.8.3.21
   gamma-butyrobetainyl-CoA + L-Carnitine <-> L-Carnitinyl-CoA + gamma-butyrobetaine  (cytosol)
   Genes: caiB

3. carnitine-CoA racemase, EC 5.1.1
   L-Carnitinyl-CoA <-> D-carnitinyl-CoA  (cytosol)
   Genes: ECD_00040

4. crotonobetainyl-CoA: carnitine CoA transferase, EC 2.8.3.21
   crotonobetainyl-CoA + L-Carnitine <-> L-Carnitinyl-CoA + crotonobetaine  (cytosol)
   Genes: caiB

5. Carnityl-CoA dehydratse, EC 4.2.1.149
   L-Carnitinyl-CoA <-> crotonobetainyl-CoA + H2O  (cytosol)
   Genes: ECD_00040

6. Crotonobetaine-CoA Ligase
   CoA + ATP + crotonobetaine -> crotonobetainyl-CoA + ADP + Phosphate  (cytosol)
   Genes: ECD_00041

7. Carnitine-CoA Ligase
   CoA + ATP + L-Carnitine -> ADP + L-Carnitinyl-CoA + Phosphate  (cytosol)
   Genes: ECD_00041

8. D-Carnitine-CoA Ligase
   D-Carnitine + CoA + ATP -> ADP + D-carnitinyl-CoA + Phosphate  (cytosol)
   Genes: ECD_00041

9. cytochrome oxidase bd (ubiquinol-8: 2 protons) (periplasm)
   0.5 O2 [cytosol] + Ubiquinol-8 [cytosol] + 2 H+ [cytosol] -> H2O [cytosol] + 2 H+ [periplasm] + Ubiquinone-8 [cytosol]
   Genes: (ECD_00981 and ECD_00982) or (ECD_00692 and ECD_00693)

10. cytochrome oxidase bo3 (ubiquinol-8: 4 protons) (periplasm)
   0.5 O2 [cytosol] + Ubiquinol-8 [cytosol] + 4 H+ [cytosol] -> H2O [cytosol] + 4 H+ [periplasm] + Ubiquinone-8 [cytosol]
   Genes: ECD_00380 and ECD_00381 and ECD_00382 and ECD_00383

11. formate dehydrogenase (quinone-8) (periplasm)
   Formate [periplasm] + Ubiquinone-8 [cytosol] + 2 H+ [cytosol] -> H+ [periplasm] + Ubiquinol-8 [cytosol] + CO2 [periplasm]
   Genes: (ECD_03777 and ECD_03778 and ECD_01432) or (ECD_01432 and ECD_01433 and ECD_01434)

12. glycerol-3-phosphate dehydrogenase (ubiquinone-8)
   Glycerol 3-phosphate + Ubiquinone-8 -> Ubiquinol-8 + Dihydroxyacetone phosphate  (cytosol)
   Genes: (ECD_02167 and ECD_02168 and ECD_02169) or ECD_03277

13. Glucose dehydrogenase (ubiquinone-8 as acceptor) (periplasm)
   D-Glucose [periplasm] + Ubiquinone-8 [cytosol] + H2O [periplasm] -> D-Gluconate [periplasm] + H+ [periplasm] + Ubiquinol-8 [cytosol]
   Genes: ECD_00123 or ECD_00804

14. hydrogenase (ubiquinone-8: 2 protons) (periplasm)
   Ubiquinone-8 [cytosol] + H2 [cytosol] + 2 H+ [cytosol] -> 2 H+ [periplasm] + Ubiquinol-8 [cytosol]
   Genes: (ECD_00975 and ECD_00976 and ECD_00977) or (ECD_02870 and ECD_02871 and ECD_02872 and ECD_02873) or (ECD_02569 and ECD_02570 and ECD_02571 and ECD_02572 and ECD_02573 and ECD_02574)

15. L-Lactate dehydrogenase (ubiquinone)
   Ubiquinone-8 + L-Lactate -> Ubiquinol-8 + Pyruvate  (cytosol)
   Genes: ECD_03463 or (ECD_00262 and ECD_00263 and ECD_00264)

16. pyruvate oxidase
   H2O + Ubiquinone-8 + Pyruvate -> Acetate + Ubiquinol-8 + CO2  (cytosol)
   Genes: ECD_00876

17. D-lactate dehydrogenase
   Ubiquinone-8 + D-Lactate -> Pyruvate + Ubiquinol-8  (cytosol)
   Genes: ECD_02063

18. NADH dehydrogenase (ubiquinone-8 & 3 protons) (periplasm), EC 1.6.5.3
   NADH [cytosol] + Ubiquinone-8 [cytosol] + 4 H+ [cytosol] -> NAD+ [cytosol] + Ubiquinol-8 [cytosol] + 3 H+ [periplasm]
   Genes: ECD_02201 and ECD_02202 and ECD_02203 and ECD_02204 and ECD_02205 and ECD_02206 and ECD_02207 and ECD_02208 and ECD_02209 and ECD_02210 and ECD_02211 and ECD_02212 and ECD_02213

19. NADH dehydrogenase (ubiquinone-8 )
   NADH + H+ + Ubiquinone-8 -> NAD+ + Ubiquinol-8  (cytosol)
   Genes: ECD_01105

20. NADPH Quinone Reductase (Ubiquinone-8)
   H+ + Ubiquinone-8 + NADPH -> NADP+ + Ubiquinol-8  (cytosol)
   Genes: ECD_02900

21. NAD transhydrogenase, EC 1.6.1.1, 1.6.1.2, 1.6.1.3
   NAD+ + NADPH -> NADH + NADP+  (cytosol)
   Genes: ECD_03847 or (ECD_01571 and ECD_01572)

22. Nitrate reductase (Ubiquinol-8) (periplasm)
   Nitrate [cytosol] + Ubiquinol-8 [cytosol] + 2 H+ [cytosol] -> H2O [cytosol] + Ubiquinone-8 [cytosol] + 2 H+ [periplasm] + Nitrite [cytosol]
   Genes: (ECD_01423 and ECD_01424 and ECD_01425 and ECD_01426) or (ECD_01202 and ECD_01203 and ECD_01204 and ECD_01205)

23. nitrite Reductase (NADH), EC 1.7.1.15, 1.7.1.4
   3 NADH + 5 H+ + Nitrite -> 2 H2O + 3 NAD+ + Ammonium  (cytosol)
   Genes: ECD_03216 and ECD_03217

24. polyphosphate kinase
   Diphosphate + ATP <-> Inorganic triphosphate + ADP  (cytosol)
   Genes: ECD_02393

25. polyphosphate kinase
   ATP + Phosphate <-> ADP + Diphosphate  (cytosol)
   Genes: ECD_02393

26. quinol monooxygenase (Ubiquinol-8)
   2 O2 + Ubiquinol-8 -> 2 H+ + 2 Superoxide anion + Ubiquinone-8  (cytosol)
   Genes: ECD_02901

27. succinate dehydrogenase (irreversible)
   Ubiquinone-8 + Succinate -> Ubiquinol-8 + Fumarate  (cytosol)
   Genes: ECD_00681 and ECD_00682 and ECD_00683 and ECD_00684

28. NAD(P) transhydrogenase (periplasm), EC 1.6.1.1
   NADH [cytosol] + NADP+ [cytosol] + 2 H+ [periplasm] -> NAD+ [cytosol] + 2 H+ [cytosol] + NADPH [cytosol]
   Genes: ECD_01571 and ECD_01572

29. thioredoxin reductase (NADPH), EC 1.6.4.5, 1.8.1.9
   H+ + Oxidized thioredoxin + NADPH -> NADP+ + Reduced thioredoxin  (cytosol)
   Genes: (ECD_03659 and ECD_00892) or (ECD_00892 and ECD_02476)

30. cytochrome oxidase bd (menaquinol-8: 2 protons) (periplasm)
   2 H+ [cytosol] + 0.5 O2 [cytosol] + Menaquinol 8 [cytosol] -> H2O [cytosol] + 2 H+ [periplasm] + Menaquinone 8 [cytosol]
   Genes: ECD_00981 and ECD_00982

31. Formate Dehydrogenase (menaquinone-8) (periplasm)
   Formate [periplasm] + 2 H+ [cytosol] + Menaquinone 8 [cytosol] -> H+ [periplasm] + CO2 [periplasm] + Menaquinol 8 [cytosol]
   Genes: (ECD_01432 and ECD_01433 and ECD_01434) or (ECD_03777 and ECD_03778 and ECD_01432)

32. Dimethyl sulfoxide reductase (Menaquinol 8)
   Dimethyl sulfoxide + Menaquinol 8 -> H2O + Dimethyl sulfide + Menaquinone 8  (cytosol)
   Genes: ECD_01556 and ECD_01557 and ECD_01558 and ECD_01559

33. glycerol-3-phosphate dehydrogenase (menaquinone-8)
   Glycerol 3-phosphate + Menaquinone 8 -> Dihydroxyacetone phosphate + Menaquinol 8  (cytosol)
   Genes: ECD_02167 and ECD_02168 and ECD_02169

34. Dimethyl sulfoxide reductase (Menaquinol 8) (periplasm)
   Dimethyl sulfoxide [periplasm] + Menaquinol 8 [cytosol] -> H2O [periplasm] + Dimethyl sulfide [periplasm] + Menaquinone 8 [cytosol]
   Genes: ECD_01843 and ECD_01844

35. Hydrogenase (menaquinone8: 2 protons) (periplasm)
   H2 [cytosol] + 2 H+ [cytosol] + Menaquinone 8 [cytosol] -> Menaquinol 8 [cytosol] + 2 H+ [periplasm]
   Genes: (ECD_00975 and ECD_00976 and ECD_00977) or (ECD_02870 and ECD_02871 and ECD_02872 and ECD_02873)

36. Nitrate reductase (Menaquinol-8) (periplasm)
   Nitrate [cytosol] + 2 H+ [cytosol] + Menaquinol 8 [cytosol] -> H2O [cytosol] + 2 H+ [periplasm] + Menaquinone 8 [cytosol] + Nitrite [cytosol]
   Genes: (ECD_01423 and ECD_01424 and ECD_01425 and ECD_01426) or (ECD_01202 and ECD_01203 and ECD_01204 and ECD_01205)

37. L-Lactate dehydrogenase (menaquinone)
   L-Lactate + Menaquinone 8 -> Pyruvate + Menaquinol 8  (cytosol)
   Genes: ECD_03463 or (ECD_00262 and ECD_00263 and ECD_00264)

38. quinol monooxygenase (menaquinol 8)
   Menaquinol 8 + 2 O2 -> 2 H+ + 2 Superoxide anion + Menaquinone 8  (cytosol)
   Genes: ECD_02901

39. NADH dehydrogenase (menaquinone-8 & 0 protons)
   NADH + H+ + Menaquinone 8 -> NAD+ + Menaquinol 8  (cytosol)
   Genes: ECD_01105

40. Trimethylamine N-oxide reductase (menaquinol 8)
   Trimethylamine N-oxide + H+ + Menaquinol 8 -> H2O + trimethylamine + Menaquinone 8  (cytosol)
   Genes: ECD_01556 and ECD_01557 and ECD_01558 and ECD_01559

41. NADH dehydrogenase (menaquinone-8 & 3 protons) (periplasm), EC 1.6.5.3
   NADH [cytosol] + 4 H+ [cytosol] + Menaquinone 8 [cytosol] -> NAD+ [cytosol] + 3 H+ [periplasm] + Menaquinol 8 [cytosol]
   Genes: ECD_02201 and ECD_02202 and ECD_02203 and ECD_02204 and ECD_02205 and ECD_02206 and ECD_02207 and ECD_02208 and ECD_02209 and ECD_02210 and ECD_02211 and ECD_02212 and ECD_02213

42. Trimethylamine N-oxide reductase (menaquinol 8) (periplasm)
   H+ [periplasm] + Menaquinol 8 [cytosol] + Trimethylamine N-oxide [periplasm] -> H2O [periplasm] + trimethylamine [periplasm] + Menaquinone 8 [cytosol]
   Genes: (ECD_00999 and ECD_01000) or (ECD_01843 and ECD_01844)

43. NADPH Quinone Reductase (Menaquinone-8)
   H+ + NADPH + Menaquinone 8 -> NADP+ + Menaquinol 8  (cytosol)
   Genes: ECD_02900

44. Dimethyl sulfoxide reductase (Demethylmenaquinol 8) (periplasm)
   Dimethyl sulfoxide [periplasm] + 2-Demethylmenaquinol 8 [cytosol] -> H2O [periplasm] + 2-Demethylmenaquinone 8 [cytosol] + Dimethyl sulfide [periplasm]
   Genes: ECD_01843 and ECD_01844

45. glycerol-3-phosphate dehydrogenase (demethylmenaquinone-8), EC 1.1.99.5
   2-Demethylmenaquinone 8 + Glycerol 3-phosphate -> 2-Demethylmenaquinol 8 + Dihydroxyacetone phosphate  (cytosol)
   Genes: ECD_02167 and ECD_02168 and ECD_02169

46. Trimethylamine N-oxide reductase (demethylmenaquinol 8) (periplasm)
   H+ [periplasm] + 2-Demethylmenaquinol 8 [cytosol] + Trimethylamine N-oxide [periplasm] -> H2O [periplasm] + 2-Demethylmenaquinone 8 [cytosol] + trimethylamine [periplasm]
   Genes: (ECD_00999 and ECD_01000) or (ECD_01843 and ECD_01844)

47. Hydrogenase (Demethylmenaquinone-8: 2 protons) (periplasm), EC 1.18.99.1
   H2 [cytosol] + 2 H+ [cytosol] + 2-Demethylmenaquinone 8 [cytosol] -> 2-Demethylmenaquinol 8 [cytosol] + 2 H+ [periplasm]
   Genes: (ECD_00975 and ECD_00976 and ECD_00977) or (ECD_02870 and ECD_02871 and ECD_02872 and ECD_02873)

48. NADH dehydrogenase (demethylmenaquinone-8 & 3 protons) (periplasm), EC 1.6.5.3
   NADH [cytosol] + 4 H+ [cytosol] + 2-Demethylmenaquinone 8 [cytosol] -> NAD+ [cytosol] + 2-Demethylmenaquinol 8 [cytosol] + 3 H+ [periplasm]
   Genes: ECD_02201 and ECD_02202 and ECD_02203 and ECD_02204 and ECD_02205 and ECD_02206 and ECD_02207 and ECD_02208 and ECD_02209 and ECD_02210 and ECD_02211 and ECD_02212 and ECD_02213

49. NADH dehydrogenase (demethylmenaquinone-8 & 0 protons)
   NADH + H+ + 2-Demethylmenaquinone 8 -> NAD+ + 2-Demethylmenaquinol 8  (cytosol)
   Genes: ECD_01105

50. NADPH Quinone Reductase (2-Demethylmenaquinone-8)
   H+ + 2-Demethylmenaquinone 8 + NADPH -> NADP+ + 2-Demethylmenaquinol 8  (cytosol)
   Genes: ECD_02900

Subsystem: Oxidative Phosphorylation